Cardiolipin Biosynthesis CL(20:5(5Z,8Z,11Z,14Z,17Z)/20:2(11Z,14Z)/20:3(11Z,14Z,17Z)/22:5(4Z,7Z,10Z,13Z,16Z)) (SMP0247281)

Organism: Homo sapiens
Category: Metabolite Pathway / Metabolic

Reactions among these elements:
1. Dihydroxyacetone phosphate + NADH => Glycerol 3-phosphate + NAD; enzyme: Glycerol-3-phosphate dehydrogenase [NAD(+)], cytoplasmic (GPD1)
2. Eicosapentaenoyl-CoA + Glycerol 3-phosphate => Coenzyme A + LysoPA(20:5(5Z,8Z,11Z,14Z,17Z)/0:0); enzyme: Glycerol-3-phosphate acyltransferase (GPAM)

Proteins:
Glycerol-3-phosphate dehydrogenase [NAD(+)], cytoplasmic (GPD1, P21695); 1-Acyl-sn-glycerol-3-phosphate acyltransferase epsilon (AGPAT5, Q9NUQ2); Phosphatidate cytidylyltransferase 2 (CDS2, O95674); CDP-diacylglycerol--glycerol-3-phosphate 3-phosphatidyltransferase, mitochondrial (PGS1, Q32NB8); Phosphatidylglycerophosphatase and protein-tyrosine phosphatase 1 (PTPMT1, Q8WUK0); Cardiolipin synthase (CRLS1, Q9UJA2); Glycerol-3-phosphate acyltransferase

Genes in the diagram:
GPAM

Metabolites:
Coenzyme A; Cytidine monophosphate; Cytidine triphosphate; Dihydroxyacetone phosphate; Eicosadienoyl-CoA; Eicosapentaenoyl-CoA; Glycerol 3-phosphate; Hydrogen Ion; LysoPA(20:5(5Z,8Z,11Z,14Z,17Z)/0:0); NAD; NADH; PA(20:5(5Z,8Z,11Z,14Z,17Z)/20:2(11Z,14Z)); PG(16:0/16:0); Phosphate; Pyrophosphate; Water

Summary:
Cardiolipin (CL) is an important component of the inner mitochondrial membrane where it constitutes about 20% of the total lipid composition. It is essential for the optimal function of numerous enzymes that are involved in mitochondrial energy metabolism (Wikipedia). Cardiolipin biosynthesis occurs mainly in the mitochondria, but there also exists an alternative synthesis route for CDP-diacylglycerol that takes place in the endoplasmic reticulum. This second route may supplement this pathway. All membrane-localized enzymes are coloured dark green in the image. First, dihydroxyacetone phosphate (or glycerone phosphate) from glycolysis is used by the cytosolic enzyme glycerol-3-phosphate dehydrogenase [NAD(+)] to synthesize sn-glycerol 3-phosphate. Second, the mitochondrial outer membrane enzyme glycerol-3-phosphate acyltransferase esterifies an acyl-group to the sn-1 position of sn-glycerol 3-phosphate to form 1-acyl-sn-glycerol 3-phosphate (lysophosphatidic acid or LPA). Third, the enzyme 1-acyl-sn-glycerol-3-phosphate acyltransferase converts LPA into phosphatidic acid (PA or 1,2-diacyl-sn-glycerol 3-phosphate) by esterifying an acyl-group to the sn-2 position of the glycerol backbone. PA is then transferred to the inner mitochondrial membrane to continue cardiolipin synthesis. Fourth, magnesium-dependent phosphatidate cytidylyltransferase catalyzes the conversion of PA into CDP-diacylglycerol. Fifth, CDP-diacylglycerol--glycerol-3-phosphate 3-phosphatidyltransferase synthesizes phosphatidylglycerophosphate (PGP). Sixth, phosphatidylglycerophosphatase and protein-tyrosine phosphatase dephosphorylates PGP to form phosphatidylglycerol (PG). Last, cardiolipin synthase catalyzes the synthesis of cardiolipin by transferring a phosphatidyl group from a second CDP-diacylglycerol to PG. It requires a divalent metal cation cofactor.

References:
PMID 16678169, PMID 21173190, PMID 22409430, PMID 16460752, PMID 24549054, PMID 7772607, PMID 14702039, PMID 17974005